Cardiolipin Biosynthesis CL(12:0/14:0/17:0/21:0) (SMP0189998)

Organism: Homo sapiens
Category: Metabolite Pathway / Metabolic

Summary:
Cardiolipin (CL) is an important component of the inner mitochondrial membrane where it constitutes about 20% of the total lipid composition. It is essential for the optimal function of numerous enzymes that are involved in mitochondrial energy metabolism (Wikipedia). Cardiolipin biosynthesis occurs mainly in the mitochondria, but there also exists an alternative synthesis route for CDP-diacylglycerol that takes place in the endoplasmic reticulum. This second route may supplement this pathway. All membrane-localized enzymes are coloured dark green in the image. First, dihydroxyacetone phosphate (or glycerone phosphate) from glycolysis is used by the cytosolic enzyme glycerol-3-phosphate dehydrogenase [NAD(+)] to synthesize sn-glycerol 3-phosphate. Second, the mitochondrial outer membrane enzyme glycerol-3-phosphate acyltransferase esterifies an acyl-group to the sn-1 position of sn-glycerol 3-phosphate to form 1-acyl-sn-glycerol 3-phosphate (lysophosphatidic acid or LPA). Third, the enzyme 1-acyl-sn-glycerol-3-phosphate acyltransferase converts LPA into phosphatidic acid (PA or 1,2-diacyl-sn-glycerol 3-phosphate) by esterifying an acyl-group to the sn-2 position of the glycerol backbone. PA is then transferred to the inner mitochondrial membrane to continue cardiolipin synthesis. Fourth, magnesium-dependent phosphatidate cytidylyltransferase catalyzes the conversion of PA into CDP-diacylglycerol. Fifth, CDP-diacylglycerol--glycerol-3-phosphate 3-phosphatidyltransferase synthesizes phosphatidylglycerophosphate (PGP). Sixth, phosphatidylglycerophosphatase and protein-tyrosine phosphatase dephosphorylates PGP to form phosphatidylglycerol (PG). Last, cardiolipin synthase catalyzes the synthesis of cardiolipin by transferring a phosphatidyl group from a second CDP-diacylglycerol to PG. It requires a divalent metal cation cofactor.

References:
PMID 16678169, PMID 21173190, PMID 22409430, PMID 18238778, PMID 16460752, PMID 24549054, PMID 7772607, PMID 14702039, PMID 17974005